Metabolic pathways - Phaenicophaeus curvirostris (chestnut-breasted malkoha) (part 5 of 8)
KEGG pathway pcur01100
Organism: Phaenicophaeus curvirostris (chestnut-breasted malkoha) (Eukaryotes > Animals > Birds > other Neoaves)
Genes are placed on KEGG's reference pathway by orthology. The organism may not use every step.
Only part of this genome's gene assignments is listed here.

Further reactions
- Pantetheine 4'-phosphate <=> Dephospho-CoA. Dephospho-CoA + H2O <=> Pantetheine 4'-phosphate + AMP (R03036, EC 3.6.1.9). Catalysed by ectonucleotide pyrophosphatase/phosphodiesterase family member 1/3: ENPP1 (138717917), ENPP3 (138717918).
- Acetyl-CoA <=> Malonyl-CoA. Malonyl-CoA <=> Acetyl-CoA + CO2 (R00233, EC 4.1.1.9). Catalysed by malonyl-CoA decarboxylase: MLYCD (138726599).
- Malonyl-CoA <=> Very-long-chain 3-oxoacyl-CoA. Very-long-chain acyl-CoA + Malonyl-CoA <=> Very-long-chain 3-oxoacyl-CoA + CO2 + CoA (R10825, EC 2.3.1.199). Catalysed by elongation of very long chain fatty acids protein 5: ELOVL5 (138717743); elongation of very long chain fatty acids protein 4: ELOVL4 (138717674), 138723873; elongation of very long chain fatty acids protein 7: ELOVL7 (138733216).
- Acetoacetyl-CoA <=> Acetoacetate. Succinyl-CoA + Acetoacetate <=> Succinate + Acetoacetyl-CoA (R00410, EC 2.8.3.5). Catalysed by 3-oxoacid CoA-transferase: OXCT1 (138733153).
- Acetoacetyl-CoA <=> Acetoacetate. ATP + Acetoacetate + CoA <=> AMP + Diphosphate + Acetoacetyl-CoA (R01357, EC 6.2.1.16). Catalysed by acetoacetyl-CoA synthetase: AACS (138728211).
- Cholesterol <=> Cholesterol sulfate. Cholesterol + Sulfate <=> Cholesterol sulfate + H2O (R08941, EC 3.1.6.2). Catalysed by steryl-sulfatase: STS (138730300).
- 3alpha,7alpha-Dihydroxy-5beta-cholestane <=> 3alpha,7alpha,12alpha-Trihydroxy-5beta-cholestane. 3alpha,7alpha-Dihydroxy-5beta-cholestane + [Reduced NADPH---hemoprotein reductase] + Oxygen <=> 3alpha,7alpha,12alpha-Trihydroxy-5beta-cholestane + [Oxidized NADPH---hemoprotein reductase] + H2O (R07204, EC 1.14.14.139). Catalysed by sterol 12-alpha-hydroxylase: CYP8B1.
- Episterol <=> 5,7,24(28)-Ergostatrienol. Episterol + 2 Ferrocytochrome b5 + Oxygen + 2 H+ <=> 5,7,24(28)-Ergostatrienol + 2 Ferricytochrome b5 + 2 H2O (R07505). Catalysed by Delta7-sterol 5-desaturase: SC5D.
- 24-Methylenecholesterol <=> 24-epi-Campesterol. 24-Methylenecholesterol + NADPH + H+ <=> 24-epi-Campesterol + NADP+ (R11096, EC 1.3.1.-). Catalysed by Delta24-sterol reductase: DHCR24.
- Carnosine <=> beta-Alanyl-N(pi)-methyl-L-histidine. S-Adenosyl-L-methionine + Carnosine <=> S-Adenosyl-L-homocysteine + beta-Alanyl-N(pi)-methyl-L-histidine (R02144, EC 2.1.1.22). Catalysed by carnosine N-methyltransferase: CARNMT1 (138733729).
- beta-Alanine <=> Carnosine. Carnosine + H2O <=> beta-Alanine + L-Histidine (R01166, EC 3.4.13.18, 3.4.13.20). Catalysed by beta-Ala-His dipeptidase: CNDP1 (138718742); cytosolic nonspecific dipeptidase: CNDP2 (138718744).
- beta-Alanine + N(pi)-Methyl-L-histidine <=> beta-Alanyl-N(pi)-methyl-L-histidine. beta-Alanyl-N(pi)-methyl-L-histidine + H2O <=> beta-Alanine + N(pi)-Methyl-L-histidine (R03288, EC 3.4.13.20). Catalysed by beta-Ala-His dipeptidase: CNDP1.
- Propanoyl-CoA <=> (S)-Methylmalonyl-CoA. (S)-Methylmalonyl-CoA <=> Propanoyl-CoA + CO2 (R00923, EC 4.1.1.-). Catalysed by ethylmalonyl-CoA/methylmalonyl-CoA decarboxylase: ECHDC1 (138717887).
- Propanoyl-CoA <=> 2-Methylacetoacetyl-CoA. Propanoyl-CoA + Acetyl-CoA <=> CoA + 2-Methylacetoacetyl-CoA (R00927, EC 2.3.1.16). Catalysed by acetyl-CoA acyltransferase 2: ACAA2; acetyl-CoA acyltransferase: HADHB; acetyl-CoA acyltransferase 1: ACAA1.
- Propanoyl-CoA <=> Enzyme N6-(S-propyldihydrolipoyl)lysine. Propanoyl-CoA + Enzyme N6-(dihydrolipoyl)lysine <=> CoA + Enzyme N6-(S-propyldihydrolipoyl)lysine (R10998, EC 2.3.1.168). Catalysed by 2-oxoisovalerate dehydrogenase E2 component (dihydrolipoyl transacylase): DBT.
- L-Glutamate <=> L-Glutamine. L-Glutamine + H2O <=> L-Glutamate + Ammonia (R00256, EC 3.5.1.2, 6.3.5.5). Catalysed by glutaminase: GLS (138722503); carbamoyl-phosphate synthase / aspartate carbamoyltransferase / dihydroorotase: CAD.
- 2-Oxoglutaramate <=> 2-Oxoglutarate. 2-Oxoglutaramate + H2O <=> 2-Oxoglutarate + Ammonia (R00269, EC 3.5.1.3). Catalysed by omega-amidase: NIT2 (138726495).
- 2-Oxoglutarate <=> L-Glutamate. L-Glutamate + NAD+ + H2O <=> 2-Oxoglutarate + Ammonia + NADH + H+ (R00243, EC 1.4.1.3). Catalysed by glutamate dehydrogenase (NAD(P)+): GLUD1.
- Glycine + 2-Oxoglutarate <=> Glyoxylate + L-Glutamate. Glycine + H2O + Oxygen <=> Glyoxylate + Ammonia + Hydrogen peroxide (R00366, EC 1.4.3.3). Catalysed by D-amino-acid oxidase: DAO (138728133).
- Glyoxylate <=> Glycolate. Glycolate + NADP+ <=> Glyoxylate + NADPH + H+ (R00465, EC 1.1.1.79). Catalysed by glyoxylate/hydroxypyruvate reductase: GRHPR.
- (4R)-4-Hydroxy-2-oxoglutarate <=> L-erythro-4-Hydroxyglutamate. L-erythro-4-Hydroxyglutamate + 2-Oxoglutarate <=> (4R)-4-Hydroxy-2-oxoglutarate + L-Glutamate (R05052, EC 2.6.1.1). Catalysed by aspartate aminotransferase, mitochondrial: GOT2.
- L-Serine + Glyoxylate <=> Glycine + Hydroxypyruvate. L-Serine + Pyruvate <=> Hydroxypyruvate + L-Alanine (R00585, EC 2.6.1.51). Catalysed by alanine-glyoxylate transaminase / serine-glyoxylate transaminase / serine-pyruvate transaminase: AGXT.
- Pyridoxine <=> Pyridoxine phosphate. ATP + Pyridoxine <=> ADP + Pyridoxine phosphate (R01909, EC 2.7.1.35). Catalysed by pyridoxine kinase: PDXK (138728847).
- Pyridoxine <=> Pyridoxine phosphate. Pyridoxine + Orthophosphate <=> Pyridoxine phosphate + H2O (R01911, EC 3.1.3.74). Catalysed by pyridoxal phosphatase: PDXP (138716632); pyridoxal phosphate phosphatase PHOSPHO2: PHOSPHO2 (138722965).
- Hydroxypyruvate <=> 2-Hydroxy-3-oxopropanoate (R01394, EC 5.3.1.22). Catalysed by hydroxypyruvate isomerase: HYI (138723672).
- Glycine <=> L-2-Amino-3-oxobutanoic acid. Acetyl-CoA + Glycine <=> CoA + L-2-Amino-3-oxobutanoic acid (R00371, EC 2.3.1.29). Catalysed by glycine C-acetyltransferase: GCAT (138720176).
- L-Threonine <=> L-2-Amino-3-oxobutanoic acid. L-Threonine + NAD+ <=> L-2-Amino-3-oxobutanoic acid + NADH + H+ (R01465, EC 1.1.1.103). Catalysed by threonine 3-dehydrogenase: 138717257.
- L-Aspartate <=> N-Acetyl-L-aspartate. Acetyl-CoA + L-Aspartate <=> CoA + N-Acetyl-L-aspartate (R00487, EC 2.3.1.17). Catalysed by aspartate N-acetyltransferase: ASPNAT (138720315).
- D-Aspartate <=> Oxaloacetate. D-Aspartate + H2O + Oxygen <=> Oxaloacetate + Ammonia + Hydrogen peroxide (R00359, EC 1.4.3.1). Catalysed by D-aspartate oxidase: DDO (138717833).
- Acetate <=> Acetyl adenylate. ATP + Acetate <=> Diphosphate + Acetyl adenylate (R00316, EC 6.2.1.1). Catalysed by acetyl-CoA synthetase: ACSS1, 138721429, ACSS2.
- Acetyl adenylate <=> Acetyl-CoA. Acetyl adenylate + CoA <=> AMP + Acetyl-CoA (R00236, EC 6.2.1.1). Catalysed by acetyl-CoA synthetase: ACSS1, 138721429, ACSS2.
- Acetaldehyde <=> Acetate. Acetaldehyde + NAD+ + H2O <=> Acetate + NADH + H+ (R00710, EC 1.2.1.3). Catalysed by aldehyde dehydrogenase (NAD+): 138729465; aldehyde dehydrogenase family 9 member A1: ALDH9A1.
- Acetaldehyde <=> Acetate. Acetaldehyde + NADP+ + H2O <=> Acetate + NADPH + H+ (R00711, EC 1.2.1.5). Catalysed by aldehyde dehydrogenase (NAD(P)+): 138720858.
- Acetyl phosphate <=> Acetate. Acetyl phosphate + H2O <=> Acetate + Orthophosphate (R00317, EC 3.6.1.7). Catalysed by acylphosphatase: ACYP2 (138717045), ACYP1 (138720701).
- Pyruvate <=> Acetyl-CoA. Pyruvate + CoA + NAD+ <=> Acetyl-CoA + CO2 + NADH + H+ (R00209, EC 1.2.1.104). Catalysed by pyruvate dehydrogenase E1 component subunit beta: PDHB (138725285); dihydrolipoyl dehydrogenase: DLD; pyruvate dehydrogenase E2 component (dihydrolipoyllysine-residue acetyltransferase): DLAT (138730967).
- Pyruvate <=> L-Cysteine. L-Cysteine + H2O <=> Hydrogen sulfide + Pyruvate + Ammonia (R00782, EC 4.4.1.13). Catalysed by kynurenine---oxoglutarate transaminase / cysteine-S-conjugate beta-lyase / glutamine---phenylpyruvate transaminase: KYAT3, KYAT1.
- L-Cystine <=> Thiocysteine. L-Cystine + H2O <=> Pyruvate + Ammonia + Thiocysteine (R02408, EC 4.4.1.13). Catalysed by kynurenine---oxoglutarate transaminase / cysteine-S-conjugate beta-lyase / glutamine---phenylpyruvate transaminase: KYAT3, KYAT1.
- L-Cysteate <=> 3-Sulfopyruvate. L-Cysteate + 2-Oxoglutarate <=> 3-Sulfopyruvate + L-Glutamate (R02433, EC 2.6.1.1). Catalysed by aspartate aminotransferase, mitochondrial: GOT2.
- Mercaptopyruvate <=> L-Cysteine. L-Cysteine + 2-Oxoglutarate <=> Mercaptopyruvate + L-Glutamate (R00895, EC 2.6.1.3). Catalysed by cysteine transaminase: CISD1 (138724137).
- 3-Sulfinylpyruvate <=> 3-Sulfino-L-alanine. 3-Sulfino-L-alanine + 2-Oxoglutarate <=> 3-Sulfinylpyruvate + L-Glutamate (R02619, EC 2.6.1.1). Catalysed by aspartate aminotransferase, mitochondrial: GOT2.
- L-Cysteine + [Enzyme]-cysteine <=> [Enzyme]-S-sulfanylcysteine. [Enzyme]-cysteine + L-Cysteine <=> [Enzyme]-S-sulfanylcysteine + L-Alanine (R07460, EC 2.8.1.7). Catalysed by cysteine desulfurase: NFS1 (138728665).
- 3-Sulfino-L-alanine <=> Hypotaurine. 3-Sulfino-L-alanine <=> Hypotaurine + CO2 (R02466, EC 4.1.1.15). Catalysed by glutamate decarboxylase: GAD2, GAD1.
- Taurine <=> L-Cysteate. L-Cysteate <=> Taurine + CO2 (R01682, EC 4.1.1.15). Catalysed by glutamate decarboxylase: GAD2, GAD1.
- Mercaptopyruvate <=> L-Cysteine. L-Cysteine + 2-Oxoglutarate <=> Mercaptopyruvate + Glutamate (R00896, EC 2.6.1.1). Catalysed by aspartate aminotransferase, mitochondrial: GOT2.
- Phosphoenolpyruvate <=> Pyruvate. Nucleoside triphosphate + Pyruvate <=> NDP + Phosphoenolpyruvate (R02320, EC 2.7.1.40). Catalysed by pyruvate kinase: PKM.
- 2-Oxoglutarate <=> Succinyl-CoA. 2-Oxoglutarate + CoA + NAD+ <=> Succinyl-CoA + CO2 + NADH + H+ (R08549, EC 1.2.1.105). Catalysed by 2-oxoglutarate dehydrogenase E1 component: OGDHL, OGDH; dihydrolipoyl dehydrogenase: DLD; 2-oxoglutarate dehydrogenase E2 component (dihydrolipoamide succinyltransferase): DLST.
- D-Glutamate <=> D-Glutamine. D-Glutamine + H2O <=> D-Glutamate + Ammonia (R01579, EC 3.5.1.2). Catalysed by glutaminase: GLS.
- D-Glutamate <=> 5-Oxo-D-proline. D-Glutamate <=> 5-Oxo-D-proline + H2O (R01583, EC 4.2.1.48). Catalysed by D-glutamate cyclase: DGLUCY (138721527).
- trans,trans-Farnesyl diphosphate <=> Squalene. 2 trans,trans-Farnesyl diphosphate + NADPH + H+ <=> Squalene + 2 Diphosphate + NADP+ (R06223, EC 2.5.1.21). Catalysed by farnesyl-diphosphate farnesyltransferase: FDFT1.
- Desmosterol <=> Cholesterol. Cholesterol + NADP+ <=> Desmosterol + H+ + NADPH (R01457, EC 1.3.1.72). Catalysed by Delta24-sterol reductase: DHCR24.
- 7-Dehydrodesmosterol <=> 7-Dehydrocholesterol. 7-Dehydrodesmosterol + NADPH + H+ <=> 7-Dehydrocholesterol + NADP+ (R07507, EC 1.3.1.72). Catalysed by Delta24-sterol reductase: DHCR24.
- Lathosterol <=> 5alpha-Cholesta-7,24-dien-3beta-ol. Lathosterol + NADP+ <=> 5alpha-Cholesta-7,24-dien-3beta-ol + NADPH + H+ (R05703, EC 1.3.1.72). Catalysed by Delta24-sterol reductase: DHCR24.
- 2-Methylpropanoyl-CoA <=> 2-Methylprop-2-enoyl-CoA. 2-Methylpropanoyl-CoA + Acceptor <=> 2-Methylprop-2-enoyl-CoA + Reduced acceptor (R02661, EC 1.3.8.1, 1.3.8.5, 1.3.8.7). Catalysed by butyryl-CoA dehydrogenase: ACADS; acyl-CoA dehydrogenase: ACADM; short-chain 2-methylacyl-CoA dehydrogenase: ACADSB.
- 2-Methylprop-2-enoyl-CoA <=> (S)-3-Hydroxyisobutyryl-CoA. 2-Methylprop-2-enoyl-CoA + H2O <=> (S)-3-Hydroxyisobutyryl-CoA (R04224, EC 4.2.1.17). Catalysed by enoyl-CoA hydratase: ECHS1; enoyl-CoA hydratase / 3-hydroxyacyl-CoA dehydrogenase / 3,2-trans-enoyl-CoA isomerase: EHHADH; enoyl-CoA hydratase / long-chain 3-hydroxyacyl-CoA dehydrogenase: HADHA.
- (S)-3-Hydroxyisobutyryl-CoA <=> (S)-3-Hydroxyisobutyrate. (S)-3-Hydroxyisobutyryl-CoA + H2O <=> CoA + (S)-3-Hydroxyisobutyrate (R05064, EC 3.1.2.4). Catalysed by 3-hydroxyisobutyryl-CoA hydrolase: HIBCH.
- (S)-3-Hydroxyisobutyrate <=> (S)-Methylmalonate semialdehyde. (S)-3-Hydroxyisobutyrate + NAD+ <=> (S)-Methylmalonate semialdehyde + NADH + H+ (R05066, EC 1.1.1.31). Catalysed by 3-hydroxyisobutyrate dehydrogenase: HIBADH (138722270).
- (S)-Methylmalonate semialdehyde <=> Propanoyl-CoA. (S)-Methylmalonate semialdehyde + CoA + NAD+ <=> Propanoyl-CoA + CO2 + NADH + H+ (R00935, EC 1.2.1.27). Catalysed by malonate-semialdehyde dehydrogenase (acetylating) / methylmalonate-semialdehyde dehydrogenase: ALDH6A1.
- (S)-Methylmalonate semialdehyde <=> Methylmalonate. (S)-Methylmalonate semialdehyde + NAD+ + H2O <=> Methylmalonate + NADH + H+ (R03869, EC 1.2.1.3). Catalysed by aldehyde dehydrogenase (NAD+): 138729465; aldehyde dehydrogenase family 9 member A1: ALDH9A1.
- (S)-Methylmalonate semialdehyde <=> Methylmalonate. Methylmalonate + Hydrogen peroxide <=> (S)-Methylmalonate semialdehyde + Oxygen + H2O (R03871, EC 1.2.3.1). Catalysed by aldehyde oxidase: AOX1.
- 2-Methylpropanoyl-CoA <=> [Dihydrolipoyllysine-residue (2-methylpropanoyl)transferase] S-(2-methylpropanoyl)dihydrolipoyllysine. 2-Methylpropanoyl-CoA + Enzyme N6-(dihydrolipoyl)lysine <=> CoA + [Dihydrolipoyllysine-residue (2-methylpropanoyl)transferase] S-(2-methylpropanoyl)dihydrolipoyllysine (R02662, EC 2.3.1.168). Catalysed by 2-oxoisovalerate dehydrogenase E2 component (dihydrolipoyl transacylase): DBT.
- (9Z,12Z,15Z)-Octadecatrienoic acid <=> Phosphatidylcholine. Phosphatidylcholine + H2O <=> 1-Acyl-sn-glycero-3-phosphocholine + (9Z,12Z,15Z)-Octadecatrienoic acid (R07859, EC 3.1.1.4). Catalysed by secretory phospholipase A2: PLA2G12A (138719916), PLA2G12B (138724132), 138726136, 138727412, PLA2G1B (138728091), 138730033; phospholipase B1, membrane-associated: PLB1 (138718256); calcium-independent phospholipase A2: PLA2G6 (138720157).
- Phosphatidylcholine <=> Phosphatidate. Phosphatidylcholine + H2O <=> Phosphatidate + Choline (R01310, EC 3.1.4.4). Catalysed by phospholipase D1/2: PLD1 (138724517); phospholipase D3/4: PLD4 (138721618).
- Phenylpyruvate <=> 2-Hydroxy-3-phenylpropenoate (R01378, EC 5.3.2.1). Catalysed by phenylpyruvate tautomerase: 138727892.
- Phenylacetic acid <=> Phenylacetaldehyde. Phenylacetaldehyde + NAD+ + H2O <=> Phenylacetic acid + NADH + H+ (R02536, EC 1.2.1.5). Catalysed by aldehyde dehydrogenase (NAD(P)+): 138720858.
- Phenylacetic acid <=> Phenylacetaldehyde. Phenylacetaldehyde + NADP+ + H2O <=> Phenylacetic acid + NADPH + H+ (R02537, EC 1.2.1.5). Catalysed by aldehyde dehydrogenase (NAD(P)+): 138720858.
- 3-Fumarylpyruvate <=> Fumarate + Pyruvate. 3-Fumarylpyruvate + H2O <=> Fumarate + Pyruvate (R01085, EC 3.7.1.5). Catalysed by acylpyruvate hydrolase: FAHD1 (138727355).
- Gentisate aldehyde <=> 2,5-Dihydroxybenzoate. 2,5-Dihydroxybenzoate + Hydrogen peroxide <=> Gentisate aldehyde + Oxygen + H2O (R02657, EC 1.2.3.1). Catalysed by aldehyde oxidase: AOX1.
- L-Phenylalanine <=> Phenethylamine. L-Phenylalanine <=> Phenethylamine + CO2 (R00699, EC 4.1.1.28). Catalysed by aromatic-L-amino-acid/L-tryptophan decarboxylase: DDC.
- L-Tyrosine + 3,4-Dihydroxy-L-phenylalanine <=> Dopaquinone. 3,4-Dihydroxy-L-phenylalanine + L-Tyrosine + Oxygen <=> Dopaquinone + 3,4-Dihydroxy-L-phenylalanine + H2O (R02078, EC 1.14.18.1). Catalysed by tyrosinase: TYR.
- 3-(4-Hydroxyphenyl)pyruvate <=> 2-Hydroxy-3-(4-hydroxyphenyl)propenoate (R03342, EC 5.3.2.1). Catalysed by phenylpyruvate tautomerase: 138727892.
- 4-Hydroxyphenylacetaldehyde <=> 4-Hydroxyphenylacetate. 4-Hydroxyphenylacetaldehyde + NAD+ + H2O <=> 4-Hydroxyphenylacetate + NADH + H+ (R02695, EC 1.2.1.5). Catalysed by aldehyde dehydrogenase (NAD(P)+): 138720858.
- 4-Hydroxyphenylacetaldehyde <=> 4-Hydroxyphenylacetate. 4-Hydroxyphenylacetaldehyde + NADP+ + H2O <=> 4-Hydroxyphenylacetate + NADPH + H+ (R02697, EC 1.2.1.5). Catalysed by aldehyde dehydrogenase (NAD(P)+): 138720858.
- 4-Coumaryl alcohol <=> p-Hydroxyphenyl lignin (R04007, EC 1.11.1.7). Catalysed by peroxiredoxin 6: PRDX6 (138723296).
- Coniferyl alcohol <=> Guaiacyl lignin (R02596, EC 1.11.1.7). Catalysed by peroxiredoxin 6: PRDX6.
- Sinapyl alcohol <=> Syringyl lignin (R03919, EC 1.11.1.7). Catalysed by peroxiredoxin 6: PRDX6.
- cis-Aconitate <=> Itaconate. cis-Aconitate <=> Itaconate + CO2 (R02243, EC 4.1.1.6). Catalysed by aconitate decarboxylase: 138726294, ACOD1 (138733095).
- 3-Phospho-D-glyceroyl phosphate <=> 2,3-Bisphospho-D-glycerate (R01662, EC 5.4.2.4). Catalysed by bisphosphoglycerate/phosphoglycerate mutase: BPGM.
- 2,3-Bisphospho-D-glycerate <=> 3-Phospho-D-glycerate. 2,3-Bisphospho-D-glycerate + Protein histidine <=> 3-Phospho-D-glycerate + Protein N(tau)-phospho-L-histidine (R01516, EC 5.4.2.11). Catalysed by bisphosphoglycerate/phosphoglycerate mutase: BPGM.
- D-Ribulose 5-phosphate <=> D-Ribulose. ATP + D-Ribulose <=> ADP + D-Ribulose 5-phosphate (R01526, EC 2.7.1.47). Catalysed by D-ribulokinase: FGGY (138723067).
- GTP <=> GMP. GTP + H2O <=> GMP + Diphosphate (R00426, EC 3.6.1.9). Catalysed by ectonucleotide pyrophosphatase/phosphodiesterase family member 1/3: ENPP1, ENPP3.
- GMP <=> GDP. GDP + H2O <=> GMP + Orthophosphate (R00328, EC 3.6.1.5, 3.6.1.6). Catalysed by apyrase: 138729131; ectonucleoside triphosphate diphosphohydrolase 5/6: ENTPD6 (138717100), ENTPD5 (138721427); soluble calcium-activated nucleotidase 1: CANT1 (138728890); ectonucleoside triphosphate diphosphohydrolase 4: ENTPD4 (138731576).
- GDP <=> GTP. GTP + H2O <=> GDP + Orthophosphate (R00335, EC 3.6.1.5). Catalysed by apyrase: 138729131.
- GDP <=> GTP. GTP + Pyruvate <=> GDP + Phosphoenolpyruvate (R00430, EC 2.7.1.40). Catalysed by pyruvate kinase: PKM.
- GTP <=> 3',5'-Cyclic GMP. GTP <=> 3',5'-Cyclic GMP + Diphosphate (R00434, EC 4.6.1.1, 4.6.1.2). Catalysed by adenylate cyclase 1: ADCY1 (138722023); adenylate cyclase 2: ADCY2 (138718828); adenylate cyclase 3: ADCY3 (138717224); adenylate cyclase 5: ADCY5 (138722809); adenylate cyclase 6: ADCY6 (138732842); adenylate cyclase 7: ADCY7 (138726749); adenylate cyclase 8: ADCY8 (138719401); adenylate cyclase 9: ADCY9 (138727546); guanylate cyclase soluble subunit alpha: GUCY1A1 (138720027), GUCY1A2 (138735456); guanylate cyclase soluble subunit beta: GUCY1B1 (138720029); heat-stable enterotoxin receptor: GUCY2C (138719403); atrial natriuretic peptide receptor 1: NPR1 (138732076).
- 3',5'-Cyclic GMP <=> GMP. 3',5'-Cyclic GMP + H2O <=> GMP (R01234, EC 3.1.4.17, 3.1.4.35). Catalysed by dual 3',5'-cyclic-AMP and -GMP phosphodiesterase 11: PDE11A (138722634); calcium/calmodulin-dependent 3',5'-cyclic nucleotide phosphodiesterase: PDE1C (138722076), PDE1A (138722618), PDE1B (138732744); rod cGMP-specific 3',5'-cyclic phosphodiesterase subunit beta: PDE6B (138733348); cone cGMP-specific 3',5'-cyclic phosphodiesterase subunit alpha': PDE6C (138724194); retinal rod rhodopsin-sensitive cGMP 3',5'-cyclic phosphodiesterase subunit delta: PDE6D (138724506); retinal rod rhodopsin-sensitive cGMP 3',5'-cyclic phosphodiesterase subunit gamma: PDE6G (138728783); retinal cone rhodopsin-sensitive cGMP 3',5'-cyclic phosphodiesterase subunit gamma: PDE6H (138719196); high affinity cGMP-specific 3',5'-cyclic phosphodiesterase 9: PDE9A (138728753); cGMP-specific 3',5'-cyclic phosphodiesterase: PDE5A (138719762); cGMP-dependent 3',5'-cyclic phosphodiesterase: PDE2A (138734116); cAMP and cAMP-inhibited cGMP 3',5'-cyclic phosphodiesterase 10: PDE10A (138718054).
- Guanine <=> GMP. GMP + Diphosphate <=> Guanine + 5-Phospho-alpha-D-ribose 1-diphosphate (R01229, EC 2.4.2.8). Catalysed by hypoxanthine phosphoribosyltransferase: HPRT1 (138725981), 138726518.
- Xanthine <=> Xanthosine 5'-phosphate. Xanthosine 5'-phosphate + Diphosphate <=> Xanthine + 5-Phospho-alpha-D-ribose 1-diphosphate (R02142, EC 2.4.2.8). Catalysed by hypoxanthine phosphoribosyltransferase: HPRT1, 138726518.
- Xanthosine 5'-phosphate <=> Xanthosine. Xanthosine 5'-phosphate + H2O <=> Xanthosine + Orthophosphate (R02719, EC 3.1.3.5). Catalysed by 5'-nucleotidase: NT5C1B, 138721090, NT5C2, NT5M, NT5C1A, 138731662; 5'-nucleotidase: NT5E.
- 1,7-Dimethylxanthine <=> 1,7-Dimethyluric acid. 1,7-Dimethylxanthine + Oxygen + H2O <=> 1,7-Dimethyluric acid + Hydrogen peroxide (R07977, EC 1.17.3.2). Catalysed by xanthine dehydrogenase/oxidase: XDH.
- Deoxyguanosine <=> dGMP. ATP + Deoxyguanosine <=> ADP + dGMP (R01967, EC 2.7.1.113). Catalysed by deoxycitidine/deoxyadenosine/deoxyguanosine kinase: DCK (138719715), 138727104.
- Deoxyguanosine <=> dGMP. dGMP + H2O <=> Deoxyguanosine + Orthophosphate (R01968, EC 3.1.3.5, 3.1.3.89). Catalysed by 5'-nucleotidase: NT5C1B, 138721090, NT5C2, NT5M, NT5C1A, 138731662; 5'-deoxynucleotidase: HDDC2 (138717451); 5'-nucleotidase: NT5E.
- Tetrahydrofolate <=> 10-Formyltetrahydrofolate. 10-Formyltetrahydrofolate + NADP+ + H2O <=> Tetrahydrofolate + CO2 + NADPH + H+ (R00941, EC 1.5.1.6). Catalysed by formyltetrahydrofolate dehydrogenase: ALDH1L2 (138721942).
- 5,10-Methylenetetrahydrofolate <=> 5-Methyltetrahydrofolate. 5-Methyltetrahydrofolate + NADP+ <=> 5,10-Methylenetetrahydrofolate + NADPH + H+ (R01224, EC 1.5.1.53). Catalysed by methylenetetrahydrofolate reductase (NADPH): MTHFR (138730095).
- Folinic acid <=> 5,10-Methenyltetrahydrofolate. ATP + Folinic acid + H+ <=> ADP + Orthophosphate + 5,10-Methenyltetrahydrofolate (R02301, EC 6.3.3.2). Catalysed by 5-formyltetrahydrofolate cyclo-ligase: MTHFS (138725920).
- Tetrahydrofolate <=> 10-Formyltetrahydrofolate. L-Methionyl-tRNA + 10-Formyltetrahydrofolate <=> Tetrahydrofolate + N-Formylmethionyl-tRNA (R03940, EC 2.1.2.9). Catalysed by methionyl-tRNA formyltransferase: MTFMT (138725674).
- Tetrahydrofolate <=> 5,10-Methenyltetrahydrofolate. 5'-Phosphoribosylglycinamide + 5,10-Methenyltetrahydrofolate + H2O <=> 5'-Phosphoribosyl-N-formylglycinamide + Tetrahydrofolate (R04326, EC 2.1.2.2). Catalysed by phosphoribosylamine--glycine ligase / phosphoribosylglycinamide formyltransferase / phosphoribosylformylglycinamidine cyclo-ligase: 138728338, GART.
- ADP <=> AMP. ADP + H2O <=> AMP + Orthophosphate (R00122, EC 3.6.1.5). Catalysed by apyrase: 138729131.
- AMP <=> Adenosine. ATP + Adenosine <=> ADP + AMP (R00185, EC 2.7.1.20). Catalysed by adenosine kinase: ADK (138723994).
- AMP <=> Adenine. AMP + Diphosphate <=> Adenine + 5-Phospho-alpha-D-ribose 1-diphosphate (R00190, EC 2.4.2.7). Catalysed by adenine phosphoribosyltransferase: APRT (138726759).
- P1,P4-Bis(5'-adenosyl)tetraphosphate <=> ATP. P1,P4-Bis(5'-adenosyl)tetraphosphate + H2O <=> ATP + AMP (R00184, EC 3.6.1.17). Catalysed by bis(5'-nucleosidyl)-tetraphosphatase: NUDT2 (138733590).
- ATP <=> AMP. ATP + H2O <=> AMP + Diphosphate (R00087, EC 3.6.1.9). Catalysed by ectonucleotide pyrophosphatase/phosphodiesterase family member 1/3: ENPP1, ENPP3.
- ATP <=> 3',5'-Cyclic AMP. ATP <=> 3',5'-Cyclic AMP + Diphosphate (R00089, EC 4.6.1.1). Catalysed by adenylate cyclase 1: ADCY1; adenylate cyclase 2: ADCY2; adenylate cyclase 3: ADCY3; adenylate cyclase 5: ADCY5; adenylate cyclase 6: ADCY6; adenylate cyclase 7: ADCY7; adenylate cyclase 8: ADCY8; adenylate cyclase 9: ADCY9.
- 3',5'-Cyclic AMP <=> AMP. 3',5'-Cyclic AMP + H2O <=> AMP (R00191, EC 3.1.4.17, 3.1.4.53). Catalysed by cAMP-specific phosphodiesterase 4: PDE4B (138723091), 138723156, PDE4C (138731828), PDE4D (138733210); dual 3',5'-cyclic-AMP and -GMP phosphodiesterase 11: PDE11A; calcium/calmodulin-dependent 3',5'-cyclic nucleotide phosphodiesterase: PDE1C, PDE1A, PDE1B; cGMP-dependent 3',5'-cyclic phosphodiesterase: PDE2A; high affinity cAMP-specific 3',5'-cyclic phosphodiesterase 7: PDE7B (138717940), PDE7A (138719162); high affinity cAMP-specific and IBMX-insensitive 3',5'-cyclic phosphodiesterase 8: PDE8A (138725779), PDE8B (138733524); cAMP and cAMP-inhibited cGMP 3',5'-cyclic phosphodiesterase 10: PDE10A.
- dATP <=> dADP. dATP + Pyruvate <=> dADP + Phosphoenolpyruvate (R01138, EC 2.7.1.40). Catalysed by pyruvate kinase: PKM.
- dAMP <=> Deoxyadenosine. dAMP + H2O <=> Deoxyadenosine + Orthophosphate (R02088, EC 3.1.3.5, 3.1.3.89). Catalysed by 5'-nucleotidase: NT5C1B, 138721090, NT5C2, NT5M, NT5C1A, 138731662; 5'-deoxynucleotidase: HDDC2; 5'-nucleotidase: NT5E.
- Deoxyadenosine <=> Deoxyinosine. Deoxyadenosine + H2O <=> Deoxyinosine + Ammonia (R02556, EC 3.5.4.4). Catalysed by adenosine deaminase: ADA.
- dAMP <=> Deoxyadenosine. ATP + Deoxyadenosine <=> ADP + dAMP (R02089, EC 2.7.1.76). Catalysed by deoxycitidine/deoxyadenosine/deoxyguanosine kinase: DCK, 138727104.
- Hydrogen sulfide <=> S-Sulfanylglutathione. Hydrogen sulfide + Glutathione + Quinone <=> S-Sulfanylglutathione + Hydroquinone (R11929, EC 1.8.5.8). Catalysed by eukaryotic sulfide quinone oxidoreductase: SQOR (138725789).
- 1-(5'-Phosphoribosyl)-5-amino-4-imidazolecarboxamide <=> 5-Amino-4-imidazolecarboxyamide. 1-(5'-Phosphoribosyl)-5-amino-4-imidazolecarboxamide + Diphosphate <=> 5-Amino-4-imidazolecarboxyamide + 5-Phospho-alpha-D-ribose 1-diphosphate (R04378, EC 2.4.2.7). Catalysed by adenine phosphoribosyltransferase: APRT.
- IMP <=> Hypoxanthine. IMP + Diphosphate <=> Hypoxanthine + 5-Phospho-alpha-D-ribose 1-diphosphate (R01132, EC 2.4.2.8). Catalysed by hypoxanthine phosphoribosyltransferase: HPRT1, 138726518.
- IMP <=> GMP. IMP + Ammonia + NADP+ <=> GMP + NADPH + H+ (R01134, EC 1.7.1.7). Catalysed by GMP reductase: GMPR (138718941).
- 3-Methyl-2-oxobutanoic acid <=> [Dihydrolipoyllysine-residue (2-methylpropanoyl)transferase] S-(2-methylpropanoyl)dihydrolipoyllysine. 3-Methyl-2-oxobutanoic acid + Enzyme N6-(lipoyl)lysine <=> [Dihydrolipoyllysine-residue (2-methylpropanoyl)transferase] S-(2-methylpropanoyl)dihydrolipoyllysine + CO2 (R01701, EC 1.2.4.4). Catalysed by 2-oxoisovalerate dehydrogenase E1 component subunit alpha: BCKDHA.
- 2-Oxobutanoate <=> 2-(alpha-Hydroxypropyl)thiamine diphosphate. 2-Oxobutanoate + Thiamin diphosphate <=> 2-(alpha-Hydroxypropyl)thiamine diphosphate + CO2 (R10996, EC 1.2.4.4). Catalysed by 2-oxoisovalerate dehydrogenase E1 component subunit alpha: BCKDHA.
- 2-(alpha-Hydroxypropyl)thiamine diphosphate <=> Enzyme N6-(S-propyldihydrolipoyl)lysine. 2-(alpha-Hydroxypropyl)thiamine diphosphate + Enzyme N6-(lipoyl)lysine <=> Enzyme N6-(S-propyldihydrolipoyl)lysine + Thiamin diphosphate (R10997, EC 1.2.4.4). Catalysed by 2-oxoisovalerate dehydrogenase E1 component subunit alpha: BCKDHA.
- (S)-3-Methyl-2-oxopentanoic acid <=> [Dihydrolipoyllysine-residue (2-methylpropanoyl)transferase] S-(2-methylbutanoyl)dihydrolipoyllysine. (S)-3-Methyl-2-oxopentanoic acid + Enzyme N6-(lipoyl)lysine <=> [Dihydrolipoyllysine-residue (2-methylpropanoyl)transferase] S-(2-methylbutanoyl)dihydrolipoyllysine + CO2 (R04225, EC 1.2.4.4). Catalysed by 2-oxoisovalerate dehydrogenase E1 component subunit alpha: BCKDHA.
- (S)-2-Methylbutanoyl-CoA <=> [Dihydrolipoyllysine-residue (2-methylpropanoyl)transferase] S-(2-methylbutanoyl)dihydrolipoyllysine. (S)-2-Methylbutanoyl-CoA + Enzyme N6-(dihydrolipoyl)lysine <=> CoA + [Dihydrolipoyllysine-residue (2-methylpropanoyl)transferase] S-(2-methylbutanoyl)dihydrolipoyllysine (R03174, EC 2.3.1.168). Catalysed by 2-oxoisovalerate dehydrogenase E2 component (dihydrolipoyl transacylase): DBT.
- D-Fructose 1-phosphate <=> Glycerone phosphate. D-Fructose 1-phosphate <=> Glycerone phosphate + D-Glyceraldehyde (R02568, EC 4.1.2.13). Catalysed by fructose-bisphosphate aldolase, class I: ALDOC, ALDOB, ALDOA.
- alpha-D-Glucose <=> beta-D-Glucose (R01602, EC 5.1.3.3). Catalysed by aldose 1-epimerase: GALM.
- beta-D-Glucose <=> beta-D-Glucose 6-phosphate. ATP + beta-D-Glucose <=> ADP + beta-D-Glucose 6-phosphate (R01600, EC 2.7.1.2). Catalysed by glucokinase: GCK.
- alpha-D-Glucose 6-phosphate <=> alpha-D-Glucose. alpha-D-Glucose 6-phosphate + H2O <=> alpha-D-Glucose + Orthophosphate (R01788, EC 3.1.3.9). Catalysed by glucose-6-phosphatase: G6PC2 (138722966), G6PC1 (138731258), G6PC3 (138731384).
- (Man)1 (Ser/Thr)1 <=> (GlcNAc)1 (Man)1 (Ser/Thr)1. UDP-N-acetyl-D-glucosamine + G13027 <=> UDP + G13026 (R07619, EC 2.4.1.-). Catalysed by beta-1,2-N-acetylglucosaminyltransferase: POMGNT1 (138723688).
- CTP <=> CMP. CTP + H2O <=> CMP + Diphosphate (R00515, EC 3.6.1.9). Catalysed by ectonucleotide pyrophosphatase/phosphodiesterase family member 1/3: ENPP1, ENPP3.
- CMP <=> Cytidine. CMP + H2O <=> Cytidine + Orthophosphate (R00511, EC 3.1.3.5). Catalysed by 5'-nucleotidase: NT5C1B, 138721090, NT5C2, NT5M, NT5C1A, 138731662; 5'-nucleotidase: NT5E.
- Cytidine <=> Uridine. Cytidine + H2O <=> Uridine + Ammonia (R01878, EC 3.5.4.5). Catalysed by cytidine deaminase: CDA (138729976).
- Uracil <=> Pseudouridine 5'-phosphate. Uracil + D-Ribose 5-phosphate <=> Pseudouridine 5'-phosphate + H2O (R01055, EC 4.2.1.70). Catalysed by pseudouridylate synthase / pseudouridine kinase: 138721661.
- CMP <=> Cytidine. ATP + Cytidine <=> ADP + CMP (R00513, EC 2.7.1.48). Catalysed by uridine kinase: 138717193, UCK2 (138723547), UCKL1 (138728290), UCK1 (138729389).
- CMP <=> Cytidine. UTP + Cytidine <=> UDP + CMP (R00516). Catalysed by uridine kinase: 138717193, UCK2, UCKL1, UCK1.
- CMP <=> Cytidine. GTP + Cytidine <=> GDP + CMP (R00517, EC 2.7.1.48). Catalysed by uridine kinase: 138717193, UCK2, UCKL1, UCK1.
- CMP <=> Cytidine. dATP + Cytidine <=> dADP + CMP (R01548). Catalysed by uridine kinase: 138717193, UCK2, UCKL1, UCK1.
- CMP <=> Cytidine. dGTP + Cytidine <=> dGDP + CMP (R02091). Catalysed by uridine kinase: 138717193, UCK2, UCKL1, UCK1.
- CMP <=> Cytidine. dCTP + Cytidine <=> dCDP + CMP (R02371). Catalysed by uridine kinase: 138717193, UCK2, UCKL1, UCK1.
- CMP <=> Cytidine. dUTP + Cytidine <=> dUDP + CMP (R02372). Catalysed by uridine kinase: 138717193, UCK2, UCKL1, UCK1.
- CTP <=> CDP. CTP + H2O <=> CDP + Orthophosphate (R00569, EC 3.6.1.5). Catalysed by apyrase: 138729131.
- CDP <=> CMP. ATP + CMP <=> ADP + CDP (R00512, EC 2.7.4.14). Catalysed by UMP-CMP kinase: CMPK1.
- CDP <=> CMP. CDP + H2O <=> CMP + Orthophosphate (R00514, EC 3.6.1.5). Catalysed by apyrase: 138729131.
- UTP <=> UDP. UTP + H2O <=> UDP + Orthophosphate (R00159, EC 3.6.1.5). Catalysed by apyrase: 138729131.
- dUDP <=> dUMP. ATP + dUMP <=> ADP + dUDP (R02098, EC 2.7.4.9). Catalysed by dTMP kinase: DTYMK.
- L-Lysine + Biotin <=> Biocytin. Biocytin + H2O <=> Biotin + L-Lysine (R01077, EC 3.5.1.12). Catalysed by biotinidase: BTD (138722246).
- D-Proline <=> 1-Pyrroline-2-carboxylate. D-Proline + Oxygen <=> 1-Pyrroline-2-carboxylate + Hydrogen peroxide (R02894, EC 1.4.3.3). Catalysed by D-amino-acid oxidase: DAO.
- (S)-2,3,4,5-Tetrahydropyridine-2-carboxylate <=> L-Pipecolate. L-Pipecolate + Oxygen <=> (S)-2,3,4,5-Tetrahydropyridine-2-carboxylate + Hydrogen peroxide (R02204, EC 1.5.3.7). Catalysed by sarcosine oxidase / L-pipecolate oxidase: PIPOX.
- L-Serine <=> D-Serine (R00589, EC 5.1.1.18). Catalysed by serine racemase: SRR (138729673).
- D-Serine <=> Pyruvate. D-Serine <=> Pyruvate + Ammonia (R00221, EC 4.3.1.18). Catalysed by D-serine ammonia-lyase: 138722352.
- L-Serine <=> L-Cysteine. L-Serine + Hydrogen sulfide <=> L-Cysteine + H2O (R00891, EC 4.2.1.22). Catalysed by cystathionine beta-synthase: 138728771.
- Uroporphyrinogen I <=> Coproporphyrinogen I. Uroporphyrinogen I <=> Coproporphyrinogen I + 4 CO2 (R04972, EC 4.1.1.37). Catalysed by uroporphyrinogen decarboxylase: UROD.
- Heme <=> Biliverdin. Heme + 3 [Reduced NADPH---hemoprotein reductase] + 3 Oxygen <=> Biliverdin + CO + Fe2+ + 3 [Oxidized NADPH---hemoprotein reductase] + 3 H2O (R00311, EC 1.14.14.18). Catalysed by heme oxygenase 1: HMOX1 (138720547).
- Heme <=> Heme O. Heme + H2O + trans,trans-Farnesyl diphosphate <=> Heme O + Diphosphate (R07411, EC 2.5.1.141). Catalysed by heme o synthase: COX10 (138728750).
- alpha-D-Ribose 1-phosphate <=> D-Ribose 5-phosphate (R01057, EC 5.4.2.2). Catalysed by phosphoglucomutase: PGM1.
- UMP <=> UTP. UTP + H2O <=> UMP + Diphosphate (R00662, EC 3.6.1.9). Catalysed by ectonucleotide pyrophosphatase/phosphodiesterase family member 1/3: ENPP1, ENPP3.
- UMP <=> Uridine. UMP + H2O <=> Uridine + Orthophosphate (R00963, EC 3.1.3.5). Catalysed by 5'-nucleotidase: NT5C1B, 138721090, NT5C2, NT5M, NT5C1A, 138731662; 5'-nucleotidase: NT5E.
- UMP <=> Uridine. UTP + Uridine <=> UDP + UMP (R00967). Catalysed by uridine kinase: 138717193, UCK2, UCKL1, UCK1.
- UMP <=> Uridine. GTP + Uridine <=> GDP + UMP (R00968, EC 2.7.1.48). Catalysed by uridine kinase: 138717193, UCK2, UCKL1, UCK1.
- UMP <=> Uridine. ITP + Uridine <=> IDP + UMP (R00970). Catalysed by uridine kinase: 138717193, UCK2, UCKL1, UCK1.
- UMP <=> Uridine. dGTP + Uridine <=> dGDP + UMP (R01880). Catalysed by uridine kinase: 138717193, UCK2, UCKL1, UCK1.
- UMP <=> Uridine. dTTP + Uridine <=> dTDP + UMP (R02097). Catalysed by uridine kinase: 138717193, UCK2, UCKL1, UCK1.
- UMP <=> Uridine. dCTP + Uridine <=> dCDP + UMP (R02327). Catalysed by uridine kinase: 138717193, UCK2, UCKL1, UCK1.
